Tyrosine metabolism in an organism or community that the file does not name
Subsystem of Lactobacillus_SEED_model (SizheQiu/MetaStLbCom), a genome-scale metabolic model of an organism or community that the file does not name. It holds 4 reactions and 6 genes.
The model file names no subsystems; reactions are grouped by the subsystem or pathway that their identifiers have in BiGG, VMH, KEGG or MetaCyc, so a group may be only a fragment of its pathway.

1. L tyrosine carboxy lyase tyramine forming (rxn00529_c0), EC 4.1.1.25, 4.1.1.28
   H+ + L-Tyrosine → CO2 + Tyramine  (cytosol_0)
   Genes: s1_NODE_1_length_413400_cov_11.140718_282

2. 3 4 Dihydroxy L phenylalanine carboxy lyase (rxn01499_c0), EC 4.1.1.25, 4.1.1.28
   H+ + L-Dopa ⇌ CO2 + Dopamine  (cytosol_0)
   Genes: s1_NODE_1_length_413400_cov_11.140718_282

3. 4-Hydroxyphenylpyruvate:oxygen oxidoreductase (decarboxylating) (rxn00033_c0), EC 1.2.3.13
   O2 + 2 p-hydroxyphenylpyruvate ⇌ 2 CO2 + 2 4-Hydroxyphenylacetate  (cytosol_0)
   Genes: s3_NODE_10_length_49435_cov_13.747012_53 or s3_NODE_11_length_49264_cov_13.979405_1

4. 3,4-Dihydroxyphenylethyleneglycol:NAD+ oxidoreductase (rxn03333_c0), EC 1.1.1.1
   NAD + 3,4-Dihydroxyphenylethyleneglycol ⇌ NADH + H+ + 3,4-Dihydroxymandelaldehyde  (cytosol_0)
   Genes: s1_NODE_5_length_105080_cov_11.916031_107 or s1_NODE_6_length_102913_cov_9.382619_3 or s1_NODE_6_length_102913_cov_9.382619_2